KBase model GCF_000231405.2: Nicotinate and nicotinamide metabolism
Organism: Desulfitobacterium metallireducens DSM 15288
9 reactions and 8 genes.
The model file names no subsystems; reactions are grouped by the subsystem or pathway that their identifiers have in BiGG, VMH, KEGG or MetaCyc, so a group may be only a fragment of its pathway.

1. N-Ribosylnicotinamide:orthophosphate ribosyltransferase (rxn01646_c0), EC 2.4.2.1
   Phosphate + N-Ribosylnicotinamide <-> H+ + Nicotinamide + Ribose 1-phosphate  (cytosol)
   Genes: DESME_RS09700

2. Nicotinate D-ribonucleoside:orthophosphate ribosyltransferase (rxn01647_c0), EC 2.4.2.1
   Phosphate + Nicotinate D-ribonucleoside <-> H+ + Niacin + Ribose 1-phosphate  (cytosol)
   Genes: DESME_RS09700

3. Nicotinate D-ribonucleotide:diphosphate phosphoribosyltransferase (rxn01265_c0), EC 2.4.2.11
   PPi + Nicotinate ribonucleotide <-> PRPP + Niacin  (cytosol)
   Genes: DESME_RS01750

4. Nicotinate-nucleotide:pyrophosphate phosphoribosyltransferase (carboxylating) (rxn02402_c0), EC 2.4.2.19
   H+ + PRPP + Quinolinate -> CO2 + PPi + Nicotinate ribonucleotide  (cytosol)
   Genes: DESME_RS02590

5. ATP:nicotinamide-nucleotide adenylyltransferase (rxn02155_c0), EC 2.7.7.1, 2.7.7.18
   ATP + Nicotinate ribonucleotide <-> PPi + Deamido-NAD  (cytosol)
   Genes: DESME_RS12735

6. deamido-NAD+:ammonia ligase (AMP-forming) (rxn00138_c0), EC 6.3.1.5, 6.3.5.1
   ATP + NH3 + Deamido-NAD -> NAD + PPi + AMP + 2 H+  (cytosol)
   Genes: DESME_RS01755

7. ATP:NAD+ 2'-phosphotransferase (rxn00077_c0), EC 2.7.1.23
   ATP + NAD <-> NADP + ADP + H+  (cytosol)
   Genes: DESME_RS09810

8. L-aspartate:oxygen oxidoreductase (rxn00338_c0), EC 1.4.3.16
   O2 + L-Aspartate -> H2O2 + H+ + Iminoaspartate  (cytosol)
   Genes: DESME_RS02585

9. glycerone phosphate:iminosuccinate alkyltransferase (cyclizing) (rxn02988_c0), EC 2.5.1.72
   Glycerone-phosphate + Iminoaspartate -> 2 H2O + Phosphate + Quinolinate  (cytosol)
   Genes: DESME_RS02595

Genes: DESME_RS02595, DESME_RS02590, DESME_RS12735, DESME_RS09700, DESME_RS01750, DESME_RS09810, DESME_RS02585, DESME_RS01755